Purine synthesis in Escherichia coli P0304816 8
Subsystem of AGORA2 Escherichia coli P0304816 8, a genome-scale metabolic model of Escherichia coli P0304816 8, version 2.01. It holds 13 reactions and 12 genes.

reaction | equation | compartment | EC | gene rule | PMID
ADSL1r: adenylsuccinate lyase | N6-(1,2-Dicarboxyethyl)-AMP <=> AMP + Fumarate | cytosol | 4.3.2.2 | ECP03048168_RS06515 | -
ADSL2r: adenylosuccinate lyase | (S)-2-[5-Amino-1-(5-phospho-D-ribosyl)imidazole-4-carboxamido]succinate <=> 5-Amino-1-(5-Phospho-D-ribosyl)imidazole-4-carboxamide + Fumarate | cytosol | 4.3.2.2 | ECP03048168_RS06515 | -
AICART: Phosphoribosylaminoimidazolecarboxamide Formyltransferase | 10-Formyltetrahydrofolate + 5-Amino-1-(5-Phospho-D-ribosyl)imidazole-4-carboxamide <=> 5-Formamido-1-(5-phospho-D-ribosyl)imidazole-4-carboxamide + 5,6,7,8-Tetrahydrofolate | cytosol | 2.1.2.3 | 1116184.3.4288_12.peg | -
IMPC: IMP Cyclohydrolase | H2O + IMP <=> 5-Formamido-1-(5-phospho-D-ribosyl)imidazole-4-carboxamide | cytosol | 2.1.2.3, 3.5.4.10 | 1116184.3.4288_12.peg | -
GLUPRT: Glutamine Phosphoribosyldiphosphate Amidotransferase | L-glutamine + H2O + 5-Phospho-alpha-D-ribose 1-diphosphate => L-glutamate + Diphosphate + 5-Phospho-beta-D-ribosylamine | cytosol | 2.4.2.14 | 1116184.3.2431.peg | -
PRAGS: phosphoribosylglycinamide synthetase | ATP + Glycine + 5-Phospho-beta-D-ribosylamine => ADP + N1-(5-Phospho-D-ribosyl)glycinamide + H+ + phosphate | cytosol | 6.3.4.13 | 1116184.3.4287.peg | -
GARFTi: phosphoribosylglycinamide formyltransferase, irreversible | 10-Formyltetrahydrofolate + N1-(5-Phospho-D-ribosyl)glycinamide => N2-Formyl-N1-(5-phospho-D-ribosyl)glycinamide + H+ + 5,6,7,8-Tetrahydrofolate | cytosol | 2.1.2.2 | 1116184.3.1980_4.peg or 1116184.3.2601_3.peg | -
PRFGS: Phosphoribosylformylglycinamidine Synthase | ATP + N2-Formyl-N1-(5-phospho-D-ribosyl)glycinamide + L-glutamine + H2O => ADP + 2-(Formamido)-N1-(5-phospho-D-ribosyl)acetamidine + L-glutamate + H+ + phosphate | cytosol | 6.3.5.3 | 1116184.3.2662_5_6.peg or 1116184.3.2662_5_6.peg | -
PRAIS: phosphoribosylaminoimidazole synthase | ATP + 2-(Formamido)-N1-(5-phospho-D-ribosyl)acetamidine => ADP + 5-amino-1-(5-phospho-D-ribosyl)imidazole + 2 H+ + phosphate | cytosol | 6.3.3.1 | 1116184.3.2600_8.peg | -
AIRC4: Phosphoribosylaminoimidazole carboxylase | 5-amino-1-(5-phospho-D-ribosyl)imidazole + ATP + Bicarbonate => 5-amino-1-(5-phospho-D-ribosyl)imidazole-4-carboxylate + ADP + H+ + phosphate | cytosol | 4.1.1.21 | 1116184.3.539_9.peg | -
PRASCSi: phosphoribosylaminoimidazolesuccinocarboxamide synthase | 5-amino-1-(5-phospho-D-ribosyl)imidazole-4-carboxylate + L-aspartate + ATP => (S)-2-[5-Amino-1-(5-phospho-D-ribosyl)imidazole-4-carboxamido]succinate + ADP + H+ + phosphate | cytosol | 6.3.2.6 | 1116184.3.2575_10.peg | -
GART: GAR transformylase-T | ATP + Formate + N1-(5-Phospho-D-ribosyl)glycinamide => ADP + N2-Formyl-N1-(5-phospho-D-ribosyl)glycinamide + H+ + phosphate | cytosol | 2.1.2.- | ECP03048168_RS10070 | -
INSK: Insosine Kinase | ATP + Inosine => ADP + H+ + IMP | cytosol | 2.7.1.73 | ECP03048168_RS02395 | -